Path2Models BMID000000140711: Tyrosine metabolism
Organism: Salmonella typhimurium (strain SL1344)
21 reactions and 23 genes.
The model assigns no subsystems; reactions are grouped by the KEGG pathway of their KEGG reaction, so a group may be only a fragment of its pathway. Arrows are two-way because the pipeline did not curate directions.

reaction | equation | compartment | EC | gene rule | PMID
Succinate-semialdehyde:NADP+ oxidoreductase | 2 H(+) + succinate(2-) + NADPH ⇌ 4-oxobutanoate + H2O + NADP(+) | intracellular | 1.2.1.16, 1.2.1.79 | SL1344_2775 or SL1344_4450 or MetaCyc_GH9O_1777_MONOMER or MetaCyc_GH9O_3459_MONOMER | -
5-carboxymethyl-2-hydroxymuconic-semialdehyde:NADP+ oxidoreductase | H(+) + H(+) + (3E)-5-oxopent-3-ene-1,2,5-tricarboxylate + NADPH ⇌ 5-Carboxymethyl-2-hydroxymuconic semialdehyde + H2O + NADP(+) | intracellular | 1.1.1.312, 1.2.1.45 | SL1344_1041 | -
3,4-Dihydroxyphenylacetate:oxygen 2,3-oxidoreductase (decyclizing) | H(+) + 5-Carboxymethyl-2-hydroxymuconic semialdehyde ⇌ dioxygen + (3,4-dihydroxyphenyl)acetate | intracellular | 1.13.11.15 | SL1344_1042 | -
4-hydroxyphenylacetate,NADH:oxygen oxidoreductase (3-hydroxylating) | H2O + (3,4-dihydroxyphenyl)acetate + NAD(+) ⇌ H(+) + NADH(2-) + dioxygen + 4-hydroxyphenylacetate | intracellular | 1.14.14.9 | SL1344_1037 or SL1344_1038 | -
Succinate-semialdehyde:NAD+ oxidoreductase | 2 H(+) + NADH(2-) + succinate(2-) ⇌ 4-oxobutanoate + H2O + NAD(+) | intracellular | 1.2.1.16, 1.2.1.24 | SL1344_2775 or SL1344_4450 | -
3,4-dihydroxyphenylethyleneglycol:NAD+ oxidoreductase | 3,4-dihydroxyphenylethyleneglycol + NAD(+) ⇌ H(+) + NADH(2-) + 3,4-dihydroxymandelaldehyde | intracellular | 1.1.1.1 | SL1344_1497 or SL1344_1557 or SL1344_1680 or MetaCyc_GH9O_1491_MONOMER or MetaCyc_GH9O_1728_MONOMER or MetaCyc_GH9O_2684_MONOMER | -
3-Hydroxyphenylacetate,NADH:oxygen oxidoreductase (3-hydroxylating) | H2O + (3,4-dihydroxyphenyl)acetate + NAD(+) ⇌ H(+) + NADH(2-) + 3-hydroxyphenylacetate + dioxygen | intracellular | 1.14.14.9 | SL1344_1037 or SL1344_1038 | -
5-carboxymethyl-2-hydroxymuconic-semialdehyde:NAD+ oxidoreductase | 2 H(+) + NADH(2-) + (3E)-5-oxopent-3-ene-1,2,5-tricarboxylate ⇌ 5-Carboxymethyl-2-hydroxymuconic semialdehyde + H2O + NAD(+) | intracellular | 1.1.1.312, 1.2.1.45, 1.2.1.60 | SL1344_1041 | -
4-Hydroxyphenylethanol:NAD+ oxidoreductase | H(+) + NADH(2-) + (4-hydroxyphenyl)acetaldehyde ⇌ 2-(4-hydroxyphenyl)ethanol + NAD(+) | intracellular | 1.1.1.1, 1.1.1.90 | MetaCyc_GH9O_1491_MONOMER or MetaCyc_GH9O_1728_MONOMER or MetaCyc_GH9O_2684_MONOMER | -
Gentisate:oxygen 1,2-oxidoreductase (decyclizing) | H(+) + 3-maleylpyruvate ⇌ dioxygen + 2,5-dihydroxybenzoate | intracellular | 1.13.11.4 | SL1344_2155 | -
L-Tyrosine:oxygen oxidoreductase (deaminating) | H(+) + H2O + dioxygen + L-tyrosine zwitterion ⇌ H(+) + NH4(+) + 3-(4-hydroxyphenyl)pyruvate + hydrogen peroxide | intracellular | 1.4.3.2 | SL1344_2050 or SL1344_4184 | -
L-tyrosine:2-oxoglutarate aminotransferase | 2-oxoglutarate + L-tyrosine zwitterion ⇌ 3-(4-hydroxyphenyl)pyruvate + L-glutamate | intracellular | 2.6.1.1, 2.6.1.5, 2.6.1.57, 2.6.1.9 | SL1344_2050 or SL1344_4184 | -
L-tyrosine:pyruvate aminotransferase | pyruvate + L-tyrosine zwitterion ⇌ 3-(4-hydroxyphenyl)pyruvate + L-alanine zwitterion | intracellular | 2.6.1.58 | SL1344_2050 or SL1344_4184 | -
4-hydroxy-2-oxo-heptandioate succinate semialdehyde-lyase (pyruvate-forming) | 4-oxobutanoate + pyruvate ⇌ 4-hydroxy-2-ketopimelate | intracellular | 4.1.2.-, 4.1.2.n4 | SL1344_1045 | -
R04895 | 2-oxohept-3-enedioate + H2O ⇌ 4-hydroxy-2-ketopimelate | intracellular | 4.2.1.- | SL1344_1044 | -
R04131 | H2O + 2-Oxohept-3-enedioate ⇌ 4-hydroxy-2-ketopimelate | intracellular | 4.2.1.- | SL1344_1044 | -
3-Maleylpyruvate cis-trans-isomerase | 3-maleylpyruvate ⇌ 3-fumarylpyruvate | intracellular | 5.2.1.2, 5.2.1.4 | SL1344_2153 | -
3-fumarylpyruvate fumarylhydrolase | H2O + 3-fumarylpyruvate ⇌ H(+) + pyruvate + fumarate(2-) | intracellular | 3.7.1.-, 3.7.1.20, 3.7.1.5 | SL1344_2154 | -
5-Carboxymethyl-2-hydroxymuconate delta2,delta4-2-oxo,delta3-isomerase | (3E)-5-oxopent-3-ene-1,2,5-tricarboxylate ⇌ 5-Carboxy-2-oxohept-3-enedioate | intracellular | 5.3.3.10 | SL1344_1043 | -
5-oxopent-3-ene-1,2,5-tricarboxylate carboxy-lyase | H(+) + 5-Carboxy-2-oxohept-3-enedioate ⇌ CO(2) + 2-oxohept-3-enedioate | intracellular | 4.1.1.68 | SL1344_1040 | -
R04134 | 2-oxohept-3-enedioate ⇌ 2-Oxohept-3-enedioate | intracellular | 5.3.3.- | SL1344_1040 | -

Genes: SL1344_2775, SL1344_4450, MetaCyc_GH9O_1777_MONOMER, MetaCyc_GH9O_3459_MONOMER, SL1344_1497, SL1344_1557, SL1344_1680, MetaCyc_GH9O_1491_MONOMER, MetaCyc_GH9O_1728_MONOMER, MetaCyc_GH9O_2684_MONOMER, SL1344_2153, SL1344_2155, SL1344_1042, SL1344_1037, SL1344_1038, SL1344_1043, SL1344_1040, SL1344_1044, SL1344_1045, SL1344_1041, SL1344_2050, SL1344_4184, SL1344_2154